Nicotinate and nicotinamide metabolism - Arthrobacter sp. YC-RL1
KEGG pathway ary00760
Organism: Arthrobacter sp. YC-RL1 (Prokaryotes > Bacteria > Actinomycetota > Arthrobacter)
The steps and any description are KEGG's general ones. This genome's genes are matched to them by orthology.
Class: Metabolism > Metabolism of cofactors and vitamins

NAD biosynthesis, aspartate => quinolinate => NAD (module M00115, complete in this genome)
(1) L-Aspartate => Iminoaspartate. L-Aspartate + NAD+ <=> Iminoaspartate + NADH + H+ (R07410, EC 1.4.1.21). Catalysed by aspartate dehydrogenase: ATC04_16060. Alternatively: L-Aspartate + NADP+ <=> Iminoaspartate + NADPH + H+ (R07407, EC 1.4.1.21). Catalysed by aspartate dehydrogenase: ATC04_16060.
(2) Iminoaspartate => Quinolinate. Quinolinate + 2 H2O + Orthophosphate <=> Iminoaspartate + Glycerone phosphate (R04292, EC 2.5.1.72). Catalysed by quinolinate synthase: ATC04_11435.
(3) Quinolinate => Nicotinate D-ribonucleotide. Nicotinate D-ribonucleotide + Diphosphate + CO2 <=> Quinolinate + 5-Phospho-alpha-D-ribose 1-diphosphate (R03348, EC 2.4.2.19). Catalysed by nicotinate-nucleotide pyrophosphorylase (carboxylating): ATC04_11425.
(4) Nicotinate D-ribonucleotide <=> Deamino-NAD+. ATP + Nicotinate D-ribonucleotide <=> Diphosphate + Deamino-NAD+ (R03005, EC 2.7.7.18). Catalysed by nicotinate-nucleotide adenylyltransferase: ATC04_08675.
(5) Deamino-NAD+ => NAD+. ATP + Deamino-NAD+ + Ammonia <=> AMP + Diphosphate + NAD+ (R00189, EC 6.3.1.5). Catalysed by NAD+ synthase: ATC04_17050.

Further reactions
* Succinate semialdehyde => Succinate. Succinate semialdehyde + NAD+ + H2O <=> Succinate + NADH + H+ (R00713, EC 1.2.1.16). Catalysed by succinate-semialdehyde dehydrogenase / glutarate-semialdehyde dehydrogenase: ATC04_02320, ATC04_02370, ATC04_04325, ATC04_14150.
* Succinate semialdehyde => Succinate. Succinate semialdehyde + NADP+ + H2O <=> Succinate + NADPH + H+ (R00714, EC 1.2.1.16, 1.2.1.79). Catalysed by succinate-semialdehyde dehydrogenase / glutarate-semialdehyde dehydrogenase: ATC04_02320, ATC04_02370, ATC04_04325, ATC04_14150.
* Nicotinate D-ribonucleotide <=> Nicotinate. Nicotinate D-ribonucleotide + Diphosphate + ADP + Orthophosphate <=> Nicotinate + 5-Phospho-alpha-D-ribose 1-diphosphate + ATP + H2O + H+ (R01724, EC 6.3.4.21). Catalysed by nicotinate phosphoribosyltransferase: ATC04_11690.
* Nicotinate D-ribonucleotide => Nicotinate D-ribonucleoside. Nicotinate D-ribonucleotide + H2O <=> Nicotinate D-ribonucleoside + Orthophosphate (R03346, EC 3.1.3.5). Catalysed by 5'-nucleotidase: ATC04_17015.
* Nicotinate D-ribonucleoside <=> Nicotinate. Nicotinate D-ribonucleoside + Orthophosphate <=> Nicotinate + alpha-D-Ribose 1-phosphate + H+ (R02295, EC 2.4.2.1). Catalysed by purine-nucleoside phosphorylase: ATC04_13965.
* Deamino-NAD+ => Nicotinate D-ribonucleotide. Deamino-NAD+ + H2O <=> AMP + Nicotinate D-ribonucleotide (R03004, EC 3.6.1.22). Catalysed by NAD+ diphosphatase: ATC04_07005.
* Nicotinamide => Nicotinate. Nicotinamide + H2O <=> Nicotinate + Ammonia (R01268, EC 3.5.1.19). Catalysed by nicotinamidase/pyrazinamidase: ATC04_11695.
* NAD+ => Nicotinamide D-ribonucleotide. NAD+ + H2O <=> AMP + Nicotinamide D-ribonucleotide (R00103, EC 3.6.1.22). Catalysed by NAD+ diphosphatase: ATC04_07005.
* Nicotinamide D-ribonucleotide <=> NAD+. ATP + Nicotinamide D-ribonucleotide <=> Diphosphate + NAD+ (R00137, EC 2.7.7.18). Catalysed by nicotinate-nucleotide adenylyltransferase: ATC04_08675.
* NAD+ => NADP+. ATP + NAD+ <=> ADP + NADP+ (R00104, EC 2.7.1.23). Catalysed by NAD+ kinase: ATC04_12390.
* Nicotinamide D-ribonucleotide => Nicotinate D-ribonucleotide. Nicotinamide D-ribonucleotide + H2O <=> Nicotinate D-ribonucleotide + Ammonia (R02322, EC 3.5.1.42). Catalysed by nicotinamide-nucleotide amidase: ATC04_12675.
* Nicotinamide D-ribonucleotide => Nicotinamide-beta-riboside. Nicotinamide D-ribonucleotide + H2O <=> Nicotinamide-beta-riboside + Orthophosphate (R02323, EC 3.1.3.5). Catalysed by 5'-nucleotidase: ATC04_17015.
* Nicotinamide-beta-riboside <=> Nicotinamide. Nicotinamide-beta-riboside + Orthophosphate <=> Nicotinamide + alpha-D-Ribose 1-phosphate (R02294, EC 2.4.2.1). Catalysed by purine-nucleoside phosphorylase: ATC04_13965.

Modules complete in this genome
* NAD biosynthesis, aspartate => quinolinate => NAD (M00115)
